iMM904_peroxisome_fbc2 (silicolife/yeastchassis), a genome-scale metabolic model of Saccharomyces cerevisiae S288C: subsystems with one or two reactions

Starch and Sucrose Metabolism
- 1 3 beta D Glucan + H2O -> D Glucose in the cytosol. Endo 1 3 beta glucan glucohydrase (EC 3.2.1.58), encoded by BGL2 [YGR282C].
- 1 3 beta D Glucan + H2O -> D Glucose in the extra_organism. Exo 1 3 beta glucan glucohydrase (EC 3.2.1.58), encoded by EXG2 [YDR261C] or EXG1 [YLR300W] or SPR1 [YOR190W].

Transport  Mithochondria
- 2 Oxoglutarate [cytosol] + Citrate [mitochondria] <-> Citrate [cytosol] + 2 Oxoglutarate [mitochondria]. alpha ketoglutarateCitrate transporter, no gene assigned.
- 2 Oxoglutarate [cytosol] + L Malate [mitochondria] <-> L Malate [cytosol] + 2 Oxoglutarate [mitochondria]. alpha ketoglutarateCitrate transporter, no gene assigned.

Asparagine metabolism
- L Asparagine + H2O -> L Aspartate + Ammonium in the cytosol. L asparaginase (EC 3.5.1.1), encoded by ASP1 [YDR321W].
- L Asparagine + H2O -> L Aspartate + Ammonium in the extra_organism. L asparaginase extracellular (EC 3.5.1.1), encoded by ASP3-1 [YLR155C] or ASP3-2 [YLR157C] or ASP3-3 [YLR158C] or ASP3-4 [YLR160C].

Methane Metabolism
- S Formylglutathione + H2O <-> Formate + Reduced glutathione + H in the cytosol. S Formylglutathione hydralase (EC 3.1.2.12), encoded by YJL068C.
- Formate + NAD+ -> CO2 + Nicotinamide adenine dinucleotide reduced in the cytosol. formate dehydrogenase (EC 1.2.1.2), encoded by FDH1 [YOR388C] or FDH2 [YPL275W] or YPL276W.

Anaplerotic Reactions
- Acetyl CoA + Glyoxylate + H2O -> CoA + H + L Malate in the cytosol. malate synthase (EC 4.1.3.2), encoded by DAL7 [YIR031C] or MLS1 [YNL117W].

Taurine Metabolism
- 2 Oxoglutarate + O2 + Taurine -> Aminoacetaldehyde + CO2 + H + Sulfite + Succinate in the cytosol. Taurine dioxygenase (EC 1.14.11.17), encoded by JLP1 [YLL057C].